Carnobacterium_maltaromaticum_A42_bc86_testmultiplegenomes (TheMEMOLab/SalmonMicrobialGenomeAtlas_SMGA): Fatty acid biosynthesis
Organism: Carnobacterium maltaromaticum
37 reactions and 20 genes.
The model file names no subsystems; reactions are grouped by the subsystem or pathway that their identifiers have in BiGG, VMH, KEGG or MetaCyc, so a group may be only a fragment of its pathway.

- ATP + Bicarbonate + Acetyl-CoA -> ADP + Phosphate + H+ + Malonyl CoA in the cytosol. Acetyl CoA carbon dioxide ligase ADP forming (EC 6.4.1.2), encoded by Carnobacterium_maltaromaticum_A42_bc86__testmultiplegenomes.RAST.CDS.2548 or (Carnobacterium_maltaromaticum_A42_bc86__testmultiplegenomes.RAST.CDS.2550 or Carnobacterium_maltaromaticum_A42_bc86__testmultiplegenomes.RAST.CDS.2549).
- H+ + Malonyl CoA + ACP <-> CoA + Malonyl-[acyl-carrier protein] in the cytosol. Malonyl CoA acyl carrier protein S malonyltransferase (EC 2.3.1.39, 2.3.1.85, 2.3.1.86), encoded by (Carnobacterium_maltaromaticum_A42_bc86__testmultiplegenomes.RAST.CDS.2561 or Carnobacterium_maltaromaticum_A42_bc86__testmultiplegenomes.RAST.CDS.1896) or (Carnobacterium_maltaromaticum_A42_bc86__testmultiplegenomes.RAST.CDS.2558 or Carnobacterium_maltaromaticum_A42_bc86__testmultiplegenomes.RAST.CDS.2559).
- Octanoyl-ACP (n-C8:0ACP) + Malonyl-[acyl-carrier protein] -> CO2 + 3 Oxodecanoyl acyl carrier protein + ACP in the cytosol. Octanoyl acyl carrier protein malonyl acyl carrier protein C acyltransferase decarboxylating (EC 2.3.1.179, 2.3.1.180, 2.3.1.41), encoded by Carnobacterium_maltaromaticum_A42_bc86__testmultiplegenomes.RAST.CDS.2555 or Carnobacterium_maltaromaticum_A42_bc86__testmultiplegenomes.RAST.CDS.2556.
- NADP+ + 3R 3 Hydroxydecanoyl acyl carrier protein <-> H+ + NADPH + 3 Oxodecanoyl acyl carrier protein in the cytosol. 3R 3 Hydroxydecanoyl acyl carrier protein NADP plus oxidoreductase (EC 1.1.1.100, 2.3.1.85, 2.3.1.86), encoded by Carnobacterium_maltaromaticum_A42_bc86__testmultiplegenomes.RAST.CDS.2557.
- Acetyl-CoA + ACP <-> CoA + Acetyl-ACP in the cytosol. acetyl CoA acyl carrier protein S acetyltransferase (EC 2.3.1.179, 2.3.1.180, 2.3.1.38), encoded by Carnobacterium_maltaromaticum_A42_bc86__testmultiplegenomes.RAST.CDS.2561 or Carnobacterium_maltaromaticum_A42_bc86__testmultiplegenomes.RAST.CDS.1896.
- Malonyl-[acyl-carrier protein] + Acetyl-ACP -> CO2 + Acetoacetyl-ACP + ACP in the cytosol. Acyl acyl carrier protein malonyl acyl carrier protein C acyltransferase decarboxylating (EC 2.3.1.179, 2.3.1.180, 2.3.1.41), encoded by Carnobacterium_maltaromaticum_A42_bc86__testmultiplegenomes.RAST.CDS.2556 or Carnobacterium_maltaromaticum_A42_bc86__testmultiplegenomes.RAST.CDS.2555.
- H+ + CoA + Palmitoyl-ACP (n-C16:0ACP) <-> Palmitoyl-CoA (n-C16:0CoA) + ACP in the cytosol. Acyl carrier protein acetyltransferase, encoded by Carnobacterium_maltaromaticum_A42_bc86__testmultiplegenomes.RAST.CDS.2559 or Carnobacterium_maltaromaticum_A42_bc86__testmultiplegenomes.RAST.CDS.2558.
- NADP+ + 3R 3 Hydroxybutanoyl acyl carrier protein <-> NADPH + Acetoacetyl-ACP in the cytosol. 3R 3 Hydroxybutanoyl acyl carrier protein NADP plus oxidoreductase (EC 1.1.1.100, 2.3.1.85, 2.3.1.86), encoded by Carnobacterium_maltaromaticum_A42_bc86__testmultiplegenomes.RAST.CDS.2557.
- Myristoyl-ACP (n-C14:0ACP) + Malonyl-[acyl-carrier protein] -> CO2 + 3 Oxohexadecanoyl acp + ACP in the cytosol. Tetradecanoyl acyl carrier protein malonyl acyl carrier protein C acyltransferase decarboxylating (EC 2.3.1.179, 2.3.1.180, 2.3.1.41), encoded by Carnobacterium_maltaromaticum_A42_bc86__testmultiplegenomes.RAST.CDS.2555 or Carnobacterium_maltaromaticum_A42_bc86__testmultiplegenomes.RAST.CDS.2556.
- NADP+ + 3R 3 Hydroxypalmitoyl acyl carrier protein <-> NADPH + 3 Oxohexadecanoyl acp in the cytosol. 3R 3 Hydroxypalmitoyl acyl carrier protein NADP plus oxidoreductase (EC 1.1.1.100, 2.3.1.85, 2.3.1.86), encoded by Carnobacterium_maltaromaticum_A42_bc86__testmultiplegenomes.RAST.CDS.2557.
- Dodecanoyl-ACP (n-C12:0ACP) + Malonyl-[acyl-carrier protein] -> CO2 + 3 Oxotetradecanoyl acyl carrier protein + ACP in the cytosol. dodecanoyl acyl carrier protein malonyl acyl carrier protein C acyltransferase decarboxylating (EC 2.3.1.179, 2.3.1.180, 2.3.1.41), encoded by Carnobacterium_maltaromaticum_A42_bc86__testmultiplegenomes.RAST.CDS.2556 or Carnobacterium_maltaromaticum_A42_bc86__testmultiplegenomes.RAST.CDS.2555.
- NADP+ + (R)-3-Hydroxytetradecanoyl-[acyl-carrier protein] <-> NADPH + 3 Oxotetradecanoyl acyl carrier protein in the cytosol. 3R 3 Hydroxytetradecanoyl acyl carrier protein NADP plus oxidoreductase (EC 1.1.1.100, 2.3.1.85, 2.3.1.86), encoded by Carnobacterium_maltaromaticum_A42_bc86__testmultiplegenomes.RAST.CDS.2557.
- Butyryl-ACP (n-C4:0ACP) + Malonyl-[acyl-carrier protein] -> CO2 + 3 Oxohexanoyl acyl carrier protein + ACP in the cytosol. butyryl acyl carrier protein malonyl acyl carrier protein C acyltransferase decarboxylating (EC 2.3.1.179, 2.3.1.180, 2.3.1.41), encoded by Carnobacterium_maltaromaticum_A42_bc86__testmultiplegenomes.RAST.CDS.2555 or Carnobacterium_maltaromaticum_A42_bc86__testmultiplegenomes.RAST.CDS.2556.
- NADP+ + 3 Hydroxyhexanoyl acp <-> NADPH + 3 Oxohexanoyl acyl carrier protein in the cytosol. 3R 3 Hydroxyhexanoyl acyl carrier protein NADP plus oxidoreductase (EC 1.1.1.100, 2.3.1.85, 2.3.1.86), encoded by Carnobacterium_maltaromaticum_A42_bc86__testmultiplegenomes.RAST.CDS.2557.
- Decanoyl-ACP (n-C10:0ACP) + Malonyl-[acyl-carrier protein] -> CO2 + 3 Oxododecanoyl acyl carrier protein + ACP in the cytosol. Decanoyl acyl carrier protein malonyl acyl carrier protein C acyltransferase decarboxylating (EC 2.3.1.179, 2.3.1.180, 2.3.1.41), encoded by Carnobacterium_maltaromaticum_A42_bc86__testmultiplegenomes.RAST.CDS.2556 or Carnobacterium_maltaromaticum_A42_bc86__testmultiplegenomes.RAST.CDS.2555.
- NADP+ + 3 Hydroxydodecanoyl acyl carrier protein <-> NADPH + 3 Oxododecanoyl acyl carrier protein in the cytosol. 3R 3 Hydroxydodecanoyl acyl carrier protein NADP plus oxidoreductase (EC 1.1.1.100, 2.3.1.85, 2.3.1.86), encoded by Carnobacterium_maltaromaticum_A42_bc86__testmultiplegenomes.RAST.CDS.2557.
- H+ + Hexanoyl-ACP (n-C6:0ACP) + Malonyl-[acyl-carrier protein] -> CO2 + 3 Oxooctanoyl acyl carrier protein + ACP in the cytosol. hexanoyl acyl carrier protein malonyl acyl carrier protein C acyltransferase decarboxylating (EC 2.3.1.179, 2.3.1.180, 2.3.1.41), encoded by Carnobacterium_maltaromaticum_A42_bc86__testmultiplegenomes.RAST.CDS.2555 or Carnobacterium_maltaromaticum_A42_bc86__testmultiplegenomes.RAST.CDS.2556.
- NADP+ + 3 Hydroxyoctanoyl acyl carrier protein <-> H+ + NADPH + 3 Oxooctanoyl acyl carrier protein in the cytosol. 3R 3 Hydroxyoctanoyl acyl carrier protein NADP plus oxidoreductase (EC 1.1.1.100, 2.3.1.85, 2.3.1.86), encoded by Carnobacterium_maltaromaticum_A42_bc86__testmultiplegenomes.RAST.CDS.2557.
- Acetyl-CoA + Malonyl-[acyl-carrier protein] -> CO2 + CoA + Acetoacetyl-ACP in the cytosol. FabH (EC 2.3.1.180), encoded by Carnobacterium_maltaromaticum_A42_bc86__testmultiplegenomes.RAST.CDS.2562 or Carnobacterium_maltaromaticum_A42_bc86__testmultiplegenomes.RAST.CDS.2563.
- 2 H+ + NADH + Trans-Tetradec-2-enoyl-[acyl-carrier protein] -> NAD+ + Myristoyl-ACP (n-C14:0ACP) in the cytosol. Tetradecanoyl acyl carrier protein malonyl CoA C acyltransferasedecarboxylating oxoacyl and enoyl reducing (EC 1.3.1.9, 2.3.1.86), encoded by (Carnobacterium_maltaromaticum_A42_bc86__testmultiplegenomes.RAST.CDS.3017 or Carnobacterium_maltaromaticum_A42_bc86__testmultiplegenomes.RAST.CDS.3018) or (Carnobacterium_maltaromaticum_A42_bc86__testmultiplegenomes.RAST.CDS.2560 or Carnobacterium_maltaromaticum_A42_bc86__testmultiplegenomes.RAST.CDS.1138 or Carnobacterium_maltaromaticum_A42_bc86__testmultiplegenomes.RAST.CDS.1137).
- 3R 3 Hydroxybutanoyl acyl carrier protein <-> H2O + But-2-enoyl-[acyl-carrier protein] in the cytosol. 3R 3 Hydroxybutanoyl acyl carrier protein hydro lyase (EC 4.2.1.58), encoded by Carnobacterium_maltaromaticum_A42_bc86__testmultiplegenomes.RAST.CDS.2553.
- 2 H+ + NADH + But-2-enoyl-[acyl-carrier protein] -> NAD+ + Butyryl-ACP (n-C4:0ACP) in the cytosol. Butyryl acyl carrier protein malonyl CoA C acyltransferasedecarboxylating oxoacyl and enoyl reducing (EC 1.3.1.9, 2.3.1.86), encoded by (Carnobacterium_maltaromaticum_A42_bc86__testmultiplegenomes.RAST.CDS.3018 or Carnobacterium_maltaromaticum_A42_bc86__testmultiplegenomes.RAST.CDS.3017) or (Carnobacterium_maltaromaticum_A42_bc86__testmultiplegenomes.RAST.CDS.2560 or Carnobacterium_maltaromaticum_A42_bc86__testmultiplegenomes.RAST.CDS.1138 or Carnobacterium_maltaromaticum_A42_bc86__testmultiplegenomes.RAST.CDS.1137).
- 3 Hydroxyhexanoyl acp <-> H2O + Trans Hex 2 enoyl acp in the cytosol. 3R 3 Hydroxybutanoyl acyl carrier protein hydro lyase (EC 2.3.1.85, 2.3.1.86, 4.2.1.58), encoded by Carnobacterium_maltaromaticum_A42_bc86__testmultiplegenomes.RAST.CDS.2553.
- H+ + NADH + Trans Hex 2 enoyl acp -> NAD+ + Hexanoyl-ACP (n-C6:0ACP) in the cytosol. Hexanoyl acyl carrier protein malonyl CoA C acyltransferasedecarboxylating oxoacyl and enoyl reducing (EC 1.3.1.9, 2.3.1.86), encoded by (Carnobacterium_maltaromaticum_A42_bc86__testmultiplegenomes.RAST.CDS.3018 or Carnobacterium_maltaromaticum_A42_bc86__testmultiplegenomes.RAST.CDS.3017) or (Carnobacterium_maltaromaticum_A42_bc86__testmultiplegenomes.RAST.CDS.1138 or Carnobacterium_maltaromaticum_A42_bc86__testmultiplegenomes.RAST.CDS.2560 or Carnobacterium_maltaromaticum_A42_bc86__testmultiplegenomes.RAST.CDS.1137).
- 3 Hydroxydodecanoyl acyl carrier protein <-> H2O + Trans Dodec 2 enoyl acyl carrier protein in the cytosol. 3R 3 Hydroxybutanoyl acyl carrier protein hydro lyase (EC 2.3.1.85, 2.3.1.86, 4.2.1.58), encoded by Carnobacterium_maltaromaticum_A42_bc86__testmultiplegenomes.RAST.CDS.2553.
- 2 H+ + NADH + Trans Dodec 2 enoyl acyl carrier protein -> NAD+ + Dodecanoyl-ACP (n-C12:0ACP) in the cytosol. Dodecanoyl acyl carrier protein malonyl CoA C acyltransferasedecarboxylating oxoacyl and enoyl reducing (EC 1.3.1.9, 2.3.1.86), encoded by (Carnobacterium_maltaromaticum_A42_bc86__testmultiplegenomes.RAST.CDS.3018 or Carnobacterium_maltaromaticum_A42_bc86__testmultiplegenomes.RAST.CDS.3017) or (Carnobacterium_maltaromaticum_A42_bc86__testmultiplegenomes.RAST.CDS.1138 or Carnobacterium_maltaromaticum_A42_bc86__testmultiplegenomes.RAST.CDS.2560 or Carnobacterium_maltaromaticum_A42_bc86__testmultiplegenomes.RAST.CDS.1137).
- H2O + Dodecanoyl-ACP (n-C12:0ACP) -> H+ + ACP + Dodecanoate (n-C12:0) in the cytosol. Dodecanoyl acyl carrier protein hydrolase (EC 3.1.2.14, 3.1.2.21), encoded by Carnobacterium_maltaromaticum_A42_bc86__testmultiplegenomes.RAST.CDS.662.
- 3R 3 Hydroxypalmitoyl acyl carrier protein <-> H2O + Trans-Hexadec-2-enoyl-[acyl-carrier protein] in the cytosol. 3R 3 Hydroxypalmitoyl acyl carrier protein hydro lyase (EC 2.3.1.85, 2.3.1.86, 4.2.1.61), encoded by Carnobacterium_maltaromaticum_A42_bc86__testmultiplegenomes.RAST.CDS.2553.
- H+ + NADH + Trans-Hexadec-2-enoyl-[acyl-carrier protein] -> NAD+ + Palmitoyl-ACP (n-C16:0ACP) in the cytosol. Hexadecanoyl acyl carrier protein malonyl CoA C acyltransferasedecarboxylating oxoacyl and enoyl reducing (EC 1.3.1.9, 2.3.1.86), encoded by (Carnobacterium_maltaromaticum_A42_bc86__testmultiplegenomes.RAST.CDS.3018 or Carnobacterium_maltaromaticum_A42_bc86__testmultiplegenomes.RAST.CDS.3017) or (Carnobacterium_maltaromaticum_A42_bc86__testmultiplegenomes.RAST.CDS.2560 or Carnobacterium_maltaromaticum_A42_bc86__testmultiplegenomes.RAST.CDS.1138 or Carnobacterium_maltaromaticum_A42_bc86__testmultiplegenomes.RAST.CDS.1137).
- H2O + Palmitoyl-ACP (n-C16:0ACP) -> Hexadecanoate (n-C16:0) + ACP in the cytosol. Oleoyl acyl carrier protein hydrolase (EC 2.3.1.85, 3.1.2.14), encoded by Carnobacterium_maltaromaticum_A42_bc86__testmultiplegenomes.RAST.CDS.662.
- ATP + CoA + Hexadecanoate (n-C16:0) -> H+ + Diphosphate + AMP + Palmitoyl-CoA (n-C16:0CoA) in the cytosol. Palmitate CoA ligase AMP forming (EC 6.2.1.3), encoded by Carnobacterium_maltaromaticum_A42_bc86__testmultiplegenomes.RAST.CDS.215.
- 3R 3 Hydroxydecanoyl acyl carrier protein -> H2O + H+ + Trans Dec 2 enoyl acyl carrier protein in the cytosol. 3R 3 Hydroxybutanoyl acyl carrier protein hydro lyase (EC 2.3.1.85, 2.3.1.86, 4.2.1.58), encoded by unknown gene.
- 2 H+ + NADH + Trans Dec 2 enoyl acyl carrier protein -> NAD+ + Decanoyl-ACP (n-C10:0ACP) in the cytosol. Decanoyl acyl carrier protein malonyl CoA C acyltransferasedecarboxylating oxoacyl and enoyl reducing (EC 1.3.1.9, 2.3.1.86), encoded by (Carnobacterium_maltaromaticum_A42_bc86__testmultiplegenomes.RAST.CDS.3017 or Carnobacterium_maltaromaticum_A42_bc86__testmultiplegenomes.RAST.CDS.3018) or (Carnobacterium_maltaromaticum_A42_bc86__testmultiplegenomes.RAST.CDS.2560 or Carnobacterium_maltaromaticum_A42_bc86__testmultiplegenomes.RAST.CDS.1138 or Carnobacterium_maltaromaticum_A42_bc86__testmultiplegenomes.RAST.CDS.1137).
- H2O + Decanoyl-ACP (n-C10:0ACP) -> H+ + ACP + Decanoate (n-C10:0) in the cytosol. R08158 (EC 3.1.2.-, 3.1.2.14), encoded by Carnobacterium_maltaromaticum_A42_bc86__testmultiplegenomes.RAST.CDS.662.
- 3 Hydroxyoctanoyl acyl carrier protein <-> H2O + Trans Oct 2 enoyl acp in the cytosol. 3R 3 Hydroxybutanoyl acyl carrier protein hydro lyase (EC 2.3.1.85, 2.3.1.86, 4.2.1.58), encoded by Carnobacterium_maltaromaticum_A42_bc86__testmultiplegenomes.RAST.CDS.2553.
- H+ + NADH + Trans Oct 2 enoyl acp -> NAD+ + Octanoyl-ACP (n-C8:0ACP) in the cytosol. Octanoyl acyl carrier protein malonyl CoA C acyltransferasedecarboxylating oxoacyl and enoyl reducing (EC 1.3.1.9, 2.3.1.86), encoded by (Carnobacterium_maltaromaticum_A42_bc86__testmultiplegenomes.RAST.CDS.3017 or Carnobacterium_maltaromaticum_A42_bc86__testmultiplegenomes.RAST.CDS.3018) or (Carnobacterium_maltaromaticum_A42_bc86__testmultiplegenomes.RAST.CDS.1137 or Carnobacterium_maltaromaticum_A42_bc86__testmultiplegenomes.RAST.CDS.2560 or Carnobacterium_maltaromaticum_A42_bc86__testmultiplegenomes.RAST.CDS.1138).
- H2O + Octanoyl-ACP (n-C8:0ACP) -> H+ + ACP + Octanoate (n-C8:0) in the cytosol. R08157 (EC 3.1.2.-, 3.1.2.14), encoded by Carnobacterium_maltaromaticum_A42_bc86__testmultiplegenomes.RAST.CDS.662.

Genes: Carnobacterium_maltaromaticum_A42_bc86__testmultiplegenomes.RAST.CDS.2548, Carnobacterium_maltaromaticum_A42_bc86__testmultiplegenomes.RAST.CDS.2550, Carnobacterium_maltaromaticum_A42_bc86__testmultiplegenomes.RAST.CDS.2549, Carnobacterium_maltaromaticum_A42_bc86__testmultiplegenomes.RAST.CDS.215, Carnobacterium_maltaromaticum_A42_bc86__testmultiplegenomes.RAST.CDS.3018, Carnobacterium_maltaromaticum_A42_bc86__testmultiplegenomes.RAST.CDS.3017, Carnobacterium_maltaromaticum_A42_bc86__testmultiplegenomes.RAST.CDS.2560, Carnobacterium_maltaromaticum_A42_bc86__testmultiplegenomes.RAST.CDS.1138, Carnobacterium_maltaromaticum_A42_bc86__testmultiplegenomes.RAST.CDS.1137, Carnobacterium_maltaromaticum_A42_bc86__testmultiplegenomes.RAST.CDS.2553, Carnobacterium_maltaromaticum_A42_bc86__testmultiplegenomes.RAST.CDS.2557, Carnobacterium_maltaromaticum_A42_bc86__testmultiplegenomes.RAST.CDS.2555, Carnobacterium_maltaromaticum_A42_bc86__testmultiplegenomes.RAST.CDS.2556, Carnobacterium_maltaromaticum_A42_bc86__testmultiplegenomes.RAST.CDS.2561, Carnobacterium_maltaromaticum_A42_bc86__testmultiplegenomes.RAST.CDS.1896, Carnobacterium_maltaromaticum_A42_bc86__testmultiplegenomes.RAST.CDS.2559, Carnobacterium_maltaromaticum_A42_bc86__testmultiplegenomes.RAST.CDS.2558, Carnobacterium_maltaromaticum_A42_bc86__testmultiplegenomes.RAST.CDS.662, Carnobacterium_maltaromaticum_A42_bc86__testmultiplegenomes.RAST.CDS.2562, Carnobacterium_maltaromaticum_A42_bc86__testmultiplegenomes.RAST.CDS.2563